# Cardiolipin Biosynthesis CL(10:0/10:0/22:0/25:0) (SMP0597196)

Organism: Rattus norvegicus
Category: Metabolite Pathway / Metabolic
Propagated by homology from SMP0175569

## Description
Cardiolipin (CL) is an important component of the inner mitochondrial membrane where it constitutes about 20% of the total lipid composition. It is essential for the optimal function of numerous enzymes that are involved in mitochondrial energy metabolism (Wikipedia). Cardiolipin biosynthesis occurs mainly in the mitochondria, but there also exists an alternative synthesis route for CDP-diacylglycerol that takes place in the endoplasmic reticulum. This second route may supplement this pathway. All membrane-localized enzymes are coloured dark green in the image. First, dihydroxyacetone phosphate (or glycerone phosphate) from glycolysis is used by the cytosolic enzyme glycerol-3-phosphate dehydrogenase [NAD(+)] to synthesize sn-glycerol 3-phosphate. Second, the mitochondrial outer membrane enzyme glycerol-3-phosphate acyltransferase esterifies an acyl-group to the sn-1 position of sn-glycerol 3-phosphate to form 1-acyl-sn-glycerol 3-phosphate (lysophosphatidic acid or LPA). Third, the enzyme 1-acyl-sn-glycerol-3-phosphate acyltransferase converts LPA into phosphatidic acid (PA or 1,2-diacyl-sn-glycerol 3-phosphate) by esterifying an acyl-group to the sn-2 position of the glycerol backbone. PA is then transferred to the inner mitochondrial membrane to continue cardiolipin synthesis. Fourth, magnesium-dependent phosphatidate cytidylyltransferase catalyzes the conversion of PA into CDP-diacylglycerol. Fifth, CDP-diacylglycerol--glycerol-3-phosphate 3-phosphatidyltransferase synthesizes phosphatidylglycerophosphate (PGP). Sixth, phosphatidylglycerophosphatase and protein-tyrosine phosphatase dephosphorylates PGP to form phosphatidylglycerol (PG). Last, cardiolipin synthase catalyzes the synthesis of cardiolipin by transferring a phosphatidyl group from a second CDP-diacylglycerol to PG. It requires a divalent metal cation cofactor.

## References
PMID 15057822, PMID 22673903, PMID 15489334, PMID 15632090